One subsystem of AGORA2 Enterobacter nov ERR2221350, a genome-scale metabolic model of Enterobacter nov ERR2221350, version 2.01: 6 reactions and 13 genes.

1. Oxaloacetate Decarboxylase, EC 1.1.1.38, 1.1.1.40, 4.1.1.-, 4.1.1.3
   H+ + Oxaloacetate -> CO2 + Pyruvate  (cytosol)
   Genes: (ERR2221350.contigs.RAST.CDS.1745 or ERR2221350.contigs.RAST.CDS.2793) or (ERR2221350.contigs.RAST.CDS.1746 or ERR2221350.contigs.RAST.CDS.2794 or ERR2221350.contigs.RAST.CDS.11) or (ERR2221350.contigs.RAST.CDS.12 or ERR2221350.contigs.RAST.CDS.862 or ERR2221350.contigs.RAST.CDS.5082)

2. Propanoate:CoA ligase (AMP-forming) irreversible
   ATP + H+ + Propionate -> Propinol adenylate + Diphosphate  (cytosol)
   Genes: ERR2221350.contigs.RAST.CDS.5795

3. Propinol Adenylate:Coa Ligase (AMP-Forming) Ec:6.2.1.17 Ec:6.2.1.1
   Propinol adenylate + CoA <-> AMP + H+ + Propanoyl-CoA  (cytosol)
   Genes: ERR2221350.contigs.RAST.CDS.5795

4. ATP:(R)-Glycerate 3-Phosphotransferase Ec:2.7.1.31
   ATP + D-glycerate -> 3-Phospho-D-glycerate + ADP + H+  (cytosol)
   Genes: ERR2221350.contigs.RAST.CDS.3256 or ERR2221350.contigs.RAST.CDS.5182 or ERR2221350.contigs.RAST.CDS.3071

5. Isocitrate:NADP+ Oxidoreductase (Decarboxylating) Ec:1.1.1.42
   Isocitrate + NADP+ <-> oxalatosuccinate(3-) + H+ + NADPH  (cytosol)
   Genes: ERR2221350.contigs.RAST.CDS.3309

6. Oxalosuccinate:NADP+ Oxidoreductase (Decarboxylating) Ec:1.1.1.42
   oxalatosuccinate(3-) + H+ -> 2-Oxoglutarate + CO2  (cytosol)
   Genes: ERR2221350.contigs.RAST.CDS.3309

Subsystem: Unassigned